Folate Metabolism in Streptomyces coelicolor A3(2)
Subsystem of modelS (sulheim/iKS1317), a genome-scale metabolic model of Streptomyces coelicolor A3(2). It holds 9 reactions and 17 genes.
The model file names no subsystems; reactions are grouped by the subsystem or pathway that their identifiers have in BiGG, VMH, KEGG or MetaCyc, so a group may be only a fragment of its pathway.

reaction | equation | compartment | EC | gene rule | PMID
alkaline phosphatase (Dihydroneopterin) | 2-Amino-4-hydroxy-6-(erythro-1,2,3-trihydroxypropyl)dihydropteridine triphosphate + 3 H2O → Dihydroneopterin + 2 H+ + 3 Phosphate | cytoplasm | 2.3.1.9 | SCF43A.18 [SCO0828] or SCO1290 or SCO2068 or SCC75A.32c [SCO2286] | -
Glycolaldehyde dehydrogenase | Glycolaldehyde + H2O + NAD+ → Glycolate + 2 H+ + NADH | cytoplasm | 1.2.1.21 | SCE65.22 [SCO3486] | -
formyltetrahydrofolate deformylase | 10-Formyltetrahydrofolate + H2O → Formate + H+ + 5,6,7,8-Tetrahydrofolate | cytoplasm | 3.5.1.10 | purU [SCO4403] | -
Glycine Cleavage System | Glycine + NAD+ + 5,6,7,8-Tetrahydrofolate → CO2 + 5,10-Methylenetetrahydrofolate + NADH + Ammonium | cytoplasm | 2.1.2.10 | gcvH [SCO5471] and SC10A9.20c [SCO1378] and gcvT [SCO5472] and (SCM1.17c [SCO0884] or SCO2180 or SCK13.11 [SCO4919]) | -
methylenetetrahydrofolate dehydrogenase (NADP) | 5,10-Methylenetetrahydrofolate + NADP+ ⇌ 5,10-Methenyltetrahydrofolate + NADPH | cytoplasm | 1.5.1.5 | SCO4824 | -
methenyltetrahydrofolate cyclohydrolase | H2O + 5,10-Methenyltetrahydrofolate ⇌ 10-Formyltetrahydrofolate + H+ | cytoplasm | 3.5.4.9 | SCO4824 | -
Tetrahydrofolate aminomethyltransferase | H2O + 5,10-Methenyltetrahydrofolate → 5-Formyltetrahydrofolate + H+ | cytoplasm | 2.1.2.10 | glyA [SCO4837] or glyA [SCO5470] or SCO5364 | -
5,10-methylenetetrahydrofolate reductase (NADH) | 2 H+ + 5,10-Methylenetetrahydrofolate + NADH → 5-Methyltetrahydrofolate + NAD+ | cytoplasm | 3.6.3.21 | SCO2103 | -
tetrahydrofolate synthase | ATP + L-Glutamate + 5,6,7,8-Tetrahydrofolate → ADP + Phosphate + THF-L-glutamate | cytoplasm | 6.3.2.17 | SCO2614 | -